# Cardiolipin Biosynthesis CL(8:0/a-15:0/i-15:0/i-15:0) (PW365123)

Organism: Homo sapiens
Category: Metabolic

## Description
Cardiolipin (CL) is an important component of the inner mitochondrial membrane where it constitutes about 20% of the total lipid composition. It is essential for the optimal function of numerous enzymes that are involved in mitochondrial energy metabolism (Wikipedia). Cardiolipin biosynthesis occurs mainly in the mitochondria, but there also exists an alternative synthesis route for CDP-diacylglycerol that takes place in the endoplasmic reticulum. This second route may supplement this pathway. All membrane-localized enzymes are coloured dark green in the image. First, dihydroxyacetone phosphate (or glycerone phosphate) from glycolysis is used by the cytosolic enzyme glycerol-3-phosphate dehydrogenase [NAD(+)] to synthesize sn-glycerol 3-phosphate. Second, the mitochondrial outer membrane enzyme glycerol-3-phosphate acyltransferase esterifies an acyl-group to the sn-1 position of sn-glycerol 3-phosphate to form 1-acyl-sn-glycerol 3-phosphate (lysophosphatidic acid or LPA). Third, the enzyme 1-acyl-sn-glycerol-3-phosphate acyltransferase converts LPA into phosphatidic acid (PA or 1,2-diacyl-sn-glycerol 3-phosphate) by esterifying an acyl-group to the sn-2 position of the glycerol backbone. PA is then transferred to the inner mitochondrial membrane to continue cardiolipin synthesis. Fourth, magnesium-dependent phosphatidate cytidylyltransferase catalyzes the conversion of PA into CDP-diacylglycerol. Fifth, CDP-diacylglycerol--glycerol-3-phosphate 3-phosphatidyltransferase synthesizes phosphatidylglycerophosphate (PGP). Sixth, phosphatidylglycerophosphatase and protein-tyrosine phosphatase dephosphorylates PGP to form phosphatidylglycerol (PG). Last, cardiolipin synthase catalyzes the synthesis of cardiolipin by transferring a phosphatidyl group from a second CDP-diacylglycerol to PG. It requires a divalent metal cation cofactor.

## Reactions among these elements
1. Dihydroxyacetone phosphate + NADH => Glycerol 3-phosphate + NAD; enzyme: Glycerol-3-phosphate dehydrogenase [NAD(+)], cytoplasmic (GPD1)
2. Octanoyl-CoA + Glycerol 3-phosphate => Coenzyme A + LysoPA(8:0/0:0); enzyme: Glycerol-3-phosphate acyltransferase (GPAM)
3. LysoPA(8:0/0:0) + Anteisopentadecanoyl-CoA => Coenzyme A + PA(8:0/a-15:0); enzyme: 1-Acyl-sn-glycerol-3-phosphate acyltransferase epsilon

## Proteins
Glycerol-3-phosphate dehydrogenase [NAD(+)], cytoplasmic (GPD1, P21695); 1-Acyl-sn-glycerol-3-phosphate acyltransferase epsilon (AGPAT5, Q9NUQ2); Phosphatidate cytidylyltransferase 2 (CDS2, O95674); CDP-diacylglycerol--glycerol-3-phosphate 3-phosphatidyltransferase, mitochondrial (PGS1, Q32NB8); Phosphatidylglycerophosphatase and protein-tyrosine phosphatase 1 (PTPMT1, Q8WUK0); Cardiolipin synthase (CRLS1, Q9UJA2); Glycerol-3-phosphate acyltransferase

## Genes in the diagram
GPAM

## Metabolites
Anteisopentadecanoyl-CoA; CDP-DG(i-15:0/i-15:0); Coenzyme A; Cytidine monophosphate; Cytidine triphosphate; Dihydroxyacetone phosphate; Glycerol 3-phosphate; Hydrogen Ion; LysoPA(8:0/0:0); NAD; NADH; Octanoyl-CoA; PA(8:0/a-15:0); PG(16:0/16:0); Phosphate; Pyrophosphate; Water

## References
PMID 16678169, PMID 21173190, PMID 22409430, PMID 18238778, PMID 16460752